Oscillatoria-nigro-viridis (paromita98/RECONSTRUCTION-OF-GENOME-SCALE-METABOLIC-MODEL): L-lysine degradation I
Organism: an organism or community that the file does not name
8 reactions and 6 genes.

1. L-lysine carboxy-lyase (cadaverine-forming), EC 4.1.1.18
   H+ + L-Lysine -> CO2 + Cadaverine  (cytosol)

2. 3-aminopropanal:NAD+ oxidoreductase, EC 1.2.1.3, 1.1.1.70
   2 H+ + NADH + beta-Alanine <-> H2O + NAD + 3-Aminopropanal  (cytosol)
   Genes: NC_019729_1_3263747_3262245 or NC_019729_1_6496397_6495135 or NC_019729_1_976207_977715

3. putrescine:2-oxoglutarate aminotransferase, EC 2.6.1.82
   2-Oxoglutarate + Putrescine -> L-Glutamate + 4-Aminobutanal  (cytosol)
   Genes: NC_019729_1_7350132_7349020

4. 5-Aminopentanoate:2-oxoglutarate aminotransferase, EC 2.6.1.48
   2-Oxoglutarate + 5-Aminopentanoate <-> L-Glutamate + 5-Oxopentanoate  (cytosol)
   Genes: NC_019729_1_7350231_7349026

5. glutarate-semialdehyde:NAD+ oxidoreductase, EC 1.2.1.20
   H2O + NAD + 5-Oxopentanoate <-> 2 H+ + NADH + Glutarate  (cytosol)
   Genes: NC_019729_1_153372_151996 or NC_019729_1_3263747_3262245 or NC_019729_1_976207_977715

6. 4-aminobutanal:NAD+ 1-oxidoreductase, EC 1.2.1.3, 1.1.1.70
   H2O + NAD + 4-Aminobutanal -> 2 H+ + NADH + GABA  (cytosol)
   Genes: NC_019729_1_3263747_3262245 or NC_019729_1_6496397_6495135 or NC_019729_1_976207_977715

7. rxn05118, EC 2.6.1.82
   4-Aminobutanal <-> H2O + 1-Pyrroline  (cytosol)
   Genes: NC_019729_1_7350132_7349020

8. 1-pyrroline dehydrogenase, EC 1.2.1.19, 1.5.1.35
   2 H2O + NAD + 1-Pyrroline -> 2 H+ + NADH + GABA  (cytosol)
   Genes: NC_019729_1_3263747_3262245